L-proline biosynthesis I (from L-glutamate) in an organism or community that the file does not name
Subsystem of Core_model_1_0_0_alpha (Subasree514/Flux_Simulations), a genome-scale metabolic model of an organism or community that the file does not name. It holds 6 reactions.

reaction | equation | compartment | EC | gene rule | PMID
GLUTKIN-RXN:Glutamate 5-kinase | ATP + L-Glutamate → L-GLUTAMATE-5-P + ADP | cytoplasm | 2.7.2.11 | - | -
GLUTSEMIALDEHYDROG-RXN | H+ + NADPH + L-GLUTAMATE-5-P → Pi + L-GLUTAMATE-GAMMA-SEMIALDEHYDE_c + NADP | cytoplasm | 1.2.1.41 | - | -
SPONTPRO-RXN:NIL | L-GLUTAMATE-GAMMA-SEMIALDEHYDE_c ⇌ L-DELTA1-PYRROLINE-5-CARBOXYLATE_c + H2O | cytoplasm | - | - | -
PYRROLINECARBREDUCT-RXN:Pyrroline-5-carboxylate reductase | H+ + NADPH + L-DELTA1-PYRROLINE-5-CARBOXYLATE_c → NADP + L-Proline | cytoplasm | 1.5.1.2 | - | -
PYRROLINECARBREDUCT-RXN:Pyrroline-5-carboxylate reductase | H+ + NADH + L-DELTA1-PYRROLINE-5-CARBOXYLATE_c → NAD + L-Proline | cytoplasm | 1.5.1.2 | - | -
SPONTPRO-RXN:NIL | L GLUTAMATE GAMMA SEMIALDEHYDE ⇌ H+ + L-DELTA-PYRROLINE_5-CARBOXYLATE + H2O | mitochondrion | - | - | -